Pathway: Sulfur cycle - Streptococcus iniae ISNO
KEGG pathway sio01320
Organism: Streptococcus iniae ISNO (Prokaryotes > Bacteria > Bacilli > Streptococcus)
Derived from the reference map by orthology, which does not show that the pathway is active here.
Class: Pathway map

[Reactions]
* Hydrogen sulfide => L-Cysteine. O-Acetyl-L-serine + Hydrogen sulfide <=> L-Cysteine + Acetate (R00897, EC 2.5.1.47). Catalysed by cysteine synthase: DW64_07685.

[Modules complete in this genome]
* Cysteine biosynthesis, serine => cysteine (M00021)
